One subsystem of MEint11576_SEED_model (celawson87/reverseEcology), a genome-scale metabolic model of an organism or community that the file does not name: 6 reactions and 2 genes.
The model file names no subsystems; reactions are grouped by the subsystem or pathway that their identifiers have in BiGG, VMH, KEGG or MetaCyc, so a group may be only a fragment of its pathway.

1. GTP 7,8-8,9-dihydrolase, EC 3.5.4.16
   H2O + GTP -> Formamidopyrimidine nucleoside triphosphate  (cytosol_0)
   Genes: kb|g.261658.CDS.408

2. Formamidopyrimidine nucleoside triphosphate 7,8-8,9-dihydrolase, EC 3.5.4.16
   H2O + Formamidopyrimidine nucleoside triphosphate <-> H+ + 2,5-Diaminopyrimidine nucleoside triphosphate + Formate  (cytosol_0)
   Genes: kb|g.261658.CDS.408

3. GTP 7,8-8,9-dihydrolase, EC 6.-.-.-
   2,5-Diaminopyrimidine nucleoside triphosphate <-> 2,5-Diamino-6-(5'-triphosphoryl-3',4'-trihydroxy-2'-oxopentyl)- amino-4-oxopyrimidine  (cytosol_0)
   Genes: kb|g.261658.CDS.408

4. 2-Amino-4-hydroxy-6-(erythro-1,2,3-trihydroxypropyl), EC 3.5.4.16
   2,5-Diamino-6-(5'-triphosphoryl-3',4'-trihydroxy-2'-oxopentyl)- amino-4-oxopyrimidine -> H2O + 7,8-Dihydroneopterin 3'-triphosphate  (cytosol_0)
   Genes: kb|g.261658.CDS.408

5. Tetrahydrofolate:L-glutamate gamma-ligase (ADP-forming), EC 6.3.2.17
   ATP + Tetrahydrofolate + L-Glutamate -> H+ + Phosphate + THF-L-glutamate + ADP  (cytosol_0)
   Genes: kb|g.261658.CDS.1106 and kb|g.261658.CDS.1106

6. 7,8-dihydropteroate:L-glutamate ligase (ADP-forming), EC 6.3.2.17
   Dihydropteroate + ATP + L-Glutamate -> H+ + Dihydrofolate + Phosphate + ADP  (cytosol_0)
   Genes: kb|g.261658.CDS.1106 and kb|g.261658.CDS.1106

Subsystem: Folate biosynthesis